Naphthalene degradation in Lactobacillus crispatus
Subsystem of Lactobacillus crispatus strain UMNLC12 (Tjmoutinho/Lactobacillus), a genome-scale metabolic model of Lactobacillus crispatus. It holds 7 reactions and 2 genes.
The model file names no subsystems; reactions are grouped by the subsystem or pathway that their identifiers have in BiGG, VMH, KEGG or MetaCyc, so a group may be only a fragment of its pathway.

1. rxn04723 (rxn04723_c), EC 1.2.1.-
   H2O + NAD + 3-Methylsalicylaldehyde <=> NADH + 2 H+ + 3-Methylsalicylate  (cytosol)
   Genes: 47770__SBML_DOTNSBML_DOT__peg_._1316

2. (2-naphthyl)methanol:NAD+ oxidoreductase (rxn04736_c), EC 1.1.1.1
   NAD + (2-Naphthyl)methanol <=> NADH + H+ + 2-Naphthaldehyde  (cytosol)
   Genes: 47770__SBML_DOTNSBML_DOT__peg_._1167

3. rxn04737 (rxn04737_c), EC 1.2.1.-
   H2O + NAD + 2-Naphthaldehyde <=> NADH + 2 H+ + 2-Naphthoic acid  (cytosol)
   Genes: 47770__SBML_DOTNSBML_DOT__peg_._1316

4. salicylaldehyde:NAD+ oxidoreductase (rxn02107_c), EC 1.2.1.-, 1.2.1.65
   H2O + NAD + Salicylaldehyde <=> NADH + 2 H+ + SALC  (cytosol)
   Genes: 47770__SBML_DOTNSBML_DOT__peg_._1316

5. 1-hydroxymethylnaphthalene:NAD+ oxidoreductase (rxn04726_c), EC 1.1.1.1
   NAD + 1-Naphthalenemethanol <=> NADH + H+ + 1-Naphthaldehyde  (cytosol)
   Genes: 47770__SBML_DOTNSBML_DOT__peg_._1167

6. rxn04727 (rxn04727_c), EC 1.2.1.-
   H2O + NAD + 1-Naphthaldehyde <=> NADH + 2 H+ + 1-Naphthoic acid  (cytosol)
   Genes: 47770__SBML_DOTNSBML_DOT__peg_._1316

7. rxn04744 (rxn04744_c), EC 1.2.1.-
   H2O + NAD + 4-Hydroxymethylsalicylaldehyde <=> NADH + 2 H+ + 4-Hydroxymethylsalicylate  (cytosol)
   Genes: 47770__SBML_DOTNSBML_DOT__peg_._1316

Genes: 47770__SBML_DOTNSBML_DOT__peg_._1316, 47770__SBML_DOTNSBML_DOT__peg_._1167